Cardiolipin Biosynthesis CL(10:0/a-13:0/20:0/20:0) (SMP0179299)

Organism: Homo sapiens
Category: Metabolite Pathway / Metabolic

Description:
Cardiolipin (CL) is an important component of the inner mitochondrial membrane where it constitutes about 20% of the total lipid composition. It is essential for the optimal function of numerous enzymes that are involved in mitochondrial energy metabolism (Wikipedia). Cardiolipin biosynthesis occurs mainly in the mitochondria, but there also exists an alternative synthesis route for CDP-diacylglycerol that takes place in the endoplasmic reticulum. This second route may supplement this pathway. All membrane-localized enzymes are coloured dark green in the image. First, dihydroxyacetone phosphate (or glycerone phosphate) from glycolysis is used by the cytosolic enzyme glycerol-3-phosphate dehydrogenase [NAD(+)] to synthesize sn-glycerol 3-phosphate. Second, the mitochondrial outer membrane enzyme glycerol-3-phosphate acyltransferase esterifies an acyl-group to the sn-1 position of sn-glycerol 3-phosphate to form 1-acyl-sn-glycerol 3-phosphate (lysophosphatidic acid or LPA). Third, the enzyme 1-acyl-sn-glycerol-3-phosphate acyltransferase converts LPA into phosphatidic acid (PA or 1,2-diacyl-sn-glycerol 3-phosphate) by esterifying an acyl-group to the sn-2 position of the glycerol backbone. PA is then transferred to the inner mitochondrial membrane to continue cardiolipin synthesis. Fourth, magnesium-dependent phosphatidate cytidylyltransferase catalyzes the conversion of PA into CDP-diacylglycerol. Fifth, CDP-diacylglycerol--glycerol-3-phosphate 3-phosphatidyltransferase synthesizes phosphatidylglycerophosphate (PGP). Sixth, phosphatidylglycerophosphatase and protein-tyrosine phosphatase dephosphorylates PGP to form phosphatidylglycerol (PG). Last, cardiolipin synthase catalyzes the synthesis of cardiolipin by transferring a phosphatidyl group from a second CDP-diacylglycerol to PG. It requires a divalent metal cation cofactor.

Reactions among these elements:
1. Dihydroxyacetone phosphate + NADH => Glycerol 3-phosphate + NAD; catalysed by Glycerol-3-phosphate dehydrogenase [NAD(+)], cytoplasmic (GPD1)
2. Decanoyl-CoA + Glycerol 3-phosphate => Coenzyme A + LysoPA(10:0/0:0); catalysed by Glycerol-3-phosphate acyltransferase (GPAM), glycerol-3-phosphate acyltransferase
3. LysoPA(10:0/0:0) + Anteisotridecanoyl-CoA => Coenzyme A + PA(10:0/a-13:0); catalysed by 1-Acyl-sn-glycerol-3-phosphate acyltransferase epsilon

Proteins:
Glycerol-3-phosphate dehydrogenase [NAD(+)], cytoplasmic (GPD1, P21695); 1-Acyl-sn-glycerol-3-phosphate acyltransferase epsilon (AGPAT5, Q9NUQ2); Phosphatidate cytidylyltransferase 2 (CDS2, O95674); CDP-diacylglycerol--glycerol-3-phosphate 3-phosphatidyltransferase, mitochondrial (PGS1, Q32NB8); Phosphatidylglycerophosphatase and protein-tyrosine phosphatase 1 (PTPMT1, Q8WUK0); Cardiolipin synthase (CRLS1, Q9UJA2); Glycerol-3-phosphate acyltransferase

Genes in the diagram:
GPAM

Metabolites:
Anteisotridecanoyl-CoA; CDP-DG(20:0/20:0); Coenzyme A; Cytidine monophosphate; Cytidine triphosphate; Decanoyl-CoA; Dihydroxyacetone phosphate; Glycerol 3-phosphate; Hydrogen Ion; LysoPA(10:0/0:0); NAD; NADH; PA(10:0/a-13:0); PG(16:0/16:0); Phosphate; Pyrophosphate; Water

References:
PMID 16678169, PMID 21173190, PMID 22409430, PMID 16460752, PMID 24549054, PMID 7772607, PMID 14702039, PMID 17974005